Organism: Mus musculus
Category: Metabolic

## Steps
1. NADH + Dihydroxyacetone phosphate + Hydrogen Ion => NAD + Glycerol 3-phosphate; enzyme: Glycerol-3-phosphate dehydrogenase [NAD(+)], cytoplasmic (Gpd1)
2. Glycerol 3-phosphate + cis-Vaccenoyl-CoA => Coenzyme A + LPA(18:1(11Z)/0:0); enzyme: Glycerol-3-phosphate acyltransferase 1, mitochondrial (Gpam)
3. Transport: LPA(18:1(11Z)/0:0) [Mitochondrial Outer Membrane] => LPA(18:1(11Z)/0:0) [Endoplasmic Reticulum Membrane]
4. Arachidonyl-CoA + LPA(18:1(11Z)/0:0) => Coenzyme A + PA(18:1(11Z)/20:4(5Z,8Z,11Z,14Z)); enzyme: 1-acyl-sn-glycerol-3-phosphate acyltransferase beta (Agpat2)
5. Water + PA(18:1(11Z)/20:4(5Z,8Z,11Z,14Z)) => DG(18:1(11Z)/20:4(5Z,8Z,11Z,14Z)/0:0) + Phosphate; enzyme: Phosphatidate phosphatase LPIN1 (Lpin1)
6. DG(18:1(11Z)/20:4(5Z,8Z,11Z,14Z)/0:0) + Docosadienoyl-CoA => Coenzyme A + TG(18:1(11Z)/20:4(5Z,8Z,11Z,14Z)/22:2(13Z,16Z)); enzyme: Diacylglycerol O-acyltransferase 1 (Dgat1)

## Linked pathways
Glycolysis via Dihydroxyacetone phosphate

## Proteins
Diacylglycerol O-acyltransferase 1 (Dgat1, Q9Z2A7); Glycerol-3-phosphate acyltransferase 1, mitochondrial (Gpam, Q61586); Phosphatidate phosphatase LPIN1 (Lpin1, Q91ZP3); 1-acyl-sn-glycerol-3-phosphate acyltransferase beta (Agpat2, Q8K3K7); Glycerol-3-phosphate dehydrogenase [NAD(+)], cytoplasmic (Gpd1, P13707)

## Metabolites
Arachidonyl-CoA; Coenzyme A; DG(18:1(11Z)/20:4(5Z,8Z,11Z,14Z)/0:0); Dihydroxyacetone phosphate; Docosadienoyl-CoA; Glycerol 3-phosphate; Hydrogen Ion; LPA(18:1(11Z)/0:0); NAD; NADH; PA(18:1(11Z)/20:4(5Z,8Z,11Z,14Z)); Phosphate; TG(18:1(11Z)/20:4(5Z,8Z,11Z,14Z)/22:2(13Z,16Z)); Water; cis-Vaccenoyl-CoA

## Summary
A triglyceride (TG, triacylglycerol, TAG, or triacylglyceride) is an ester derived from glycerol and three fatty acids. Triglycerides are the main constituents of body fat in humans and other animals, as well as vegetable fat. They are also present in the blood to enable the bidirectional transference of adipose fat and blood glucose from the liver, and are a major component of human skin oils (Wikipedia). De novo biosynthesis of triglycerides is also known as the phosphatidic acid pathway, and it is mainly associated with the liver and adipose tissue. All membrane-localized enzymes are coloured dark green in the image. First, dihydroxyacetone phosphate (or glycerone phosphate) from glycolysis is used by the cytosolic enzyme glycerol-3-phosphate dehydrogenase [NAD(+)] to synthesize sn-glycerol 3-phosphate. Second, the mitochondrial outer membrane enzyme glycerol-3-phosphate acyltransferase esterifies an acyl-group to the sn-1 position of sn-glycerol 3-phosphate to form 1-acyl-sn-glycerol 3-phosphate (lysophosphatidic acid or LPA). The next three steps are localized to the endoplasmic reticulum membrane. The enzyme 1-acyl-sn-glycerol-3-phosphate acyltransferase converts LPA into phosphatidic acid (1,2-diacyl-sn-glycerol 3-phosphate) by esterifying an acyl-group to the sn-2 position of the glycerol backbone. Next, magnesium-dependent phosphatidate phosphatase catalyzes the conversion of phosphatidic acid into diacylglycerol. Last, the enzyme diacylglycerol O-acyltransferase synthesizes triacylglycerol from diacylglycerol and a fatty acyl-CoA.

Pathway: De Novo Triacylglycerol Biosynthesis TG(18:1(11Z)/20:4(5Z,8Z,11Z,14Z)/22:2(13Z,16Z)) (SMP0066300, PW067310)